One subsystem of Path2Models BMID000000140870, a genome-scale metabolic model of Yersinia pestis (strain D106004): 29 reactions and 24 genes.
The model assigns no subsystems; reactions are grouped by the KEGG pathway of their KEGG reaction, so a group may be only a fragment of its pathway. Arrows are two-way because the pipeline did not curate directions.

1. CDP-diacylglycerol:L-serine 3-phosphatidyltransferase, EC 2.7.8.8
   H(+) + CMP + 3-sn-phosphatidyl-L-serine <=> a CDP-diacylglycerol + L-serine  (intracellular)
   Genes: YPD4_2865

2. CTP:phosphatidate cytidyltransferase, EC 2.7.7.41
   H(+) + diphosphate(3-) + a CDP-diacylglycerol <=> H(+) + a 1,2-diacylglycerol-3-phosphate + CTP(3-)  (intracellular)
   Genes: YPD4_0916 or YPD4_2208

3. acyl-CoA:1-acyl-sn-glycerol-3-phosphate 2-O-acyltransferase, EC 2.3.1.51
   a 1,2-diacylglycerol-3-phosphate + CoA <=> 1-acyl-sn-glycerol 3-phosphate + acyl-CoA  (intracellular)
   Genes: YPD4_0583

4. acyl-CoA:sn-glycerol-3-phosphate 1-O-acyltransferase, EC 2.3.1.15
   CoA + 1-acyl-sn-glycerol 3-phosphate <=> acyl-CoA + sn-glycerol 3-phosphate(2-)  (intracellular)
   Genes: YPD4_0274 or YPD4_0559 or YPD4_2133

5. sn-Glycero-3-phosphoethanolamine glycerophosphohydrolase, EC 3.1.4.2, 3.1.4.46
   H2O + sn-glycero-3-phosphoethanolamine zwitterion <=> H(+) + ethanolamine + sn-glycerol 3-phosphate(2-)  (intracellular)
   Genes: YPD4_3339 or YPD4_3373

6. L-1-phosphatidylethanolamine:L-serine phosphatidyltransferase, EC 2.7.8.29
   ethanolamine + 3-sn-phosphatidyl-L-serine <=> sn-glycero-3-phosphoethanolamine zwitterion + L-serine  (intracellular)
   Genes: YPD4_0315

7. Phosphatidylethanolamine 2-acylhydrolase, EC 3.1.1.4
   H2O + sn-glycero-3-phosphoethanolamine zwitterion <=> H(+) + fatty acid anion + 1-acyl-sn-glycero-3-phosphoethanolamine  (intracellular)
   Genes: YPD4_3380

8. Phosphatidylcholine 1-acylhydrolase, EC 3.1.1.32
   H(+) + 2-acylglycerophosphocholine + fatty acid anion <=> H(+) + a 1,2-diacyl-sn-glycero-3-phosphocholine + H2O  (intracellular)
   Genes: YPD4_3380

9. Phosphatidylcholine 2-acylhydrolase, EC 3.1.1.4
   H(+) + fatty acid anion + 1-acylglycerophosphocholine <=> H(+) + a 1,2-diacyl-sn-glycero-3-phosphocholine + H2O  (intracellular)
   Genes: YPD4_3380

10. Phosphatidylserine 1-acylhydrolase, EC 3.1.1.32
   H2O + 3-sn-phosphatidyl-L-serine <=> 2-acyl-sn-glycero-3-phosphoserine + fatty acid anion  (intracellular)
   Genes: YPD4_3380

11. Phosphatidylethanolamine 1-acylhydrolase, EC 3.1.1.32
   H2O + sn-glycero-3-phosphoethanolamine zwitterion <=> H(+) + fatty acid anion + 2-acyl-sn-glycero-3-phosphoethanolamine  (intracellular)
   Genes: YPD4_3380

12. 1-Acyl-sn-glycero-3-phosphoethanolamine aldehydohydrolase, EC 3.1.1.5
   H2O + 1-acyl-sn-glycero-3-phosphoethanolamine <=> H(+) + sn-glycero-3-phosphoethanolamine zwitterion + fatty acid anion  (intracellular)
   Genes: YPD4_3376

13. L-2-Lysophosphatidylethanolamine aldehydohydrolase, EC 3.1.1.5
   H2O + 2-acyl-sn-glycero-3-phosphoethanolamine <=> sn-glycero-3-phosphoethanolamine zwitterion + fatty acid anion  (intracellular)
   Genes: YPD4_3376

14. R02744, EC 3.1.1.5
   H2O + 2-acylglycerophosphocholine <=> H(+) + L-alpha-glycerophosphocholine + fatty acid anion  (intracellular)
   Genes: YPD4_3376

15. 1-Acyl-sn-glycero-3-phosphocholine acylhydrolase, EC 3.1.1.4, 3.1.1.5
   H2O + 1-acylglycerophosphocholine <=> L-alpha-glycerophosphocholine + fatty acid anion  (intracellular)
   Genes: YPD4_3376

16. sn-Glycero-3-phosphocholine glycerophosphohydrolase, EC 3.1.4.2, 3.1.4.46
   H2O + L-alpha-glycerophosphocholine <=> H(+) + sn-glycerol 3-phosphate(2-) + choline  (intracellular)
   Genes: YPD4_3339 or YPD4_3373

17. sn-Glycerol-3-phosphate:NAD+ 2-oxidoreductase, EC 1.1.1.261, 1.1.1.8, 1.1.1.94
   H(+) + NADH(2-) + glycerone phosphate <=> sn-glycerol 3-phosphate(2-) + NAD(+)  (intracellular)
   Genes: YPD4_0063

18. sn-Glycerol-3-phosphate:NADP+ 2-oxidoreductase, EC 1.1.1.261, 1.1.1.94
   H(+) + NADPH + glycerone phosphate <=> NADP(+) + sn-glycerol 3-phosphate(2-)  (intracellular)
   Genes: YPD4_0063

19. sn-Glycerol-3-phosphate:(acceptor) 2-oxidoreductase, EC 1.1.5.3, 1.1.99.5
   H(+) + sn-glycerol 3-phosphate(2-) + FAD <=> H(+) + FADH2 + glycerone phosphate  (intracellular)
   Genes: YPD4_3370 or YPD4_3371 or YPD4_3372 or YPD4_3465

20. Phosphatidylglycerophosphate phosphohydrolase, EC 3.1.3.27
   H2O + 3-(3-sn-phosphatidyl)-sn-glycerol 1-phosphate <=> sn-glycerol 3-phosphate(2-) + phosphate  (intracellular)
   Genes: YPD4_1954 or YPD4_2787

21. CDP-diacylglycerol:sn-glycerol-3-phosphate 3-phosphatidyltransferase, EC 2.7.8.5
   H(+) + CMP + 3-(3-sn-phosphatidyl)-sn-glycerol 1-phosphate <=> a CDP-diacylglycerol + sn-glycerol 3-phosphate(2-)  (intracellular)
   Genes: YPD4_1653

22. CDP-diacylglycerol phosphatidylhydrolase, EC 3.6.1.26
   H2O + a CDP-diacylglycerol <=> 2 H(+) + a 1,2-diacylglycerol-3-phosphate + CMP  (intracellular)
   Genes: YPD4_3507

23. ATP:1,2-diacylglycerol 3-phosphotransferase, EC 2.7.1.107
   H(+) + a 1,2-diacylglycerol-3-phosphate + ADP <=> ATP + 1,2-diacyl-sn-glycerol  (intracellular)
   Genes: YPD4_0275

24. 1,2-diacyl-sn-glycerol 3-phosphate phosphohydrolase, EC 3.1.3.4, 3.1.3.81
   1,2-diacyl-sn-glycerol + phosphate <=> a 1,2-diacylglycerol-3-phosphate + H2O  (intracellular)
   Genes: YPD4_0275

25. CTP:1,2-diacyl-sn-glycerol 3-phosphotransferase, EC 2.7.1.174
   H(+) + a 1,2-diacylglycerol-3-phosphate + CDP <=> 1,2-diacyl-sn-glycerol + CTP(3-)  (intracellular)
   Genes: YPD4_0275

26. CDP-diacylglycerol:phosphatidylglycerol 3-phosphatidyltransferase, EC 2.7.8.-, 2.7.8.5
   H(+) + CMP + a cardiolipin <=> a CDP-diacylglycerol + sn-glycerol 3-phosphate(2-)  (intracellular)
   Genes: YPD4_1926

27. R07390, EC 2.7.8.-
   alditol + a cardiolipin <=> 2 sn-glycerol 3-phosphate(2-)  (intracellular)
   Genes: YPD4_1926

28. Phsophatidyl-L-serine carboxy-lyase, EC 4.1.1.65
   H(+) + 3-sn-phosphatidyl-L-serine <=> CO(2) + sn-glycero-3-phosphoethanolamine zwitterion  (intracellular)
   Genes: YPD4_0315

29. 2-Acyl-sn-glycero-3-phosphoethanolamine O-acyltransferase, EC 2.3.1.40
   2-acyl-sn-glycero-3-phosphoethanolamine + acyl-[acyl-carrier protein] <=> sn-glycero-3-phosphoethanolamine zwitterion + holo-[acyl-carrier protein]  (intracellular)
   Genes: YPD4_0870

Genes: YPD4_2865, YPD4_0583, YPD4_0274, YPD4_0559, YPD4_2133, YPD4_0275, YPD4_3380, YPD4_3339, YPD4_3373, YPD4_0063, YPD4_3370, YPD4_3371, YPD4_3372, YPD4_3465, YPD4_1954, YPD4_2787, YPD4_3376, YPD4_0916, YPD4_2208, YPD4_0315, YPD4_0870, YPD4_3507, YPD4_1653, YPD4_1926

Subsystem: Glycerophospholipid metabolism